De Novo Triacylglycerol Biosynthesis TG(20:0/20:0/a-21:0) (SMP0105511, PW106552)

Organism: Rattus norvegicus
Category: Metabolic

Reactions and transport:
1. NADH + Dihydroxyacetone phosphate + Hydrogen Ion => NAD + Glycerol 3-phosphate; catalyst: Glycerol-3-phosphate dehydrogenase [NAD(+)], cytoplasmic (Gpd1l)
2. Eicosanoyl-CoA + Glycerol 3-phosphate => Coenzyme A + LPA(20:0/0:0); catalyst: Glycerol-3-phosphate acyltransferase 2, mitochondrial (Gpat2)
3. Transport: LPA(20:0/0:0) [Mitochondrial Outer Membrane] => LPA(20:0/0:0) [Endoplasmic Reticulum Membrane]
4. Eicosanoyl-CoA + LPA(20:0/0:0) => Coenzyme A + PA(20:0/20:0); catalyst: 1-acylglycerol-3-phosphate O-acyltransferase 1
5. Water + PA(20:0/20:0) => DG(20:0/20:0/0:0) + Phosphate; catalyst: Lipin 2
6. Anteisoheneicosanoyl-CoA + DG(20:0/20:0/0:0) => Coenzyme A + TG(20:0/20:0/a-21:0); catalyst: Diacylglycerol O-acyltransferase (Dgat1)

Linked pathways:
Glycolysis via Dihydroxyacetone phosphate

Proteins:
Glycerol-3-phosphate dehydrogenase [NAD(+)] (Gpd1l, D3ZAP9); Glycerol-3-phosphate acyltransferase 2, mitochondrial (Gpat2, D3ZI76); 1-acylglycerol-3-phosphate O-acyltransferase 1; Lipin 2; Diacylglycerol O-acyltransferase 1 (Dgat1, Q9ERM3)

Metabolites:
Anteisoheneicosanoyl-CoA; Coenzyme A; DG(20:0/20:0/0:0); Dihydroxyacetone phosphate; Eicosanoyl-CoA; Glycerol 3-phosphate; Hydrogen Ion; LPA(20:0/0:0); NAD; NADH; PA(20:0/20:0); Phosphate; TG(20:0/20:0/a-21:0); Water

Description:
A triglyceride (TG, triacylglycerol, TAG, or triacylglyceride) is an ester derived from glycerol and three fatty acids. Triglycerides are the main constituents of body fat in humans and other animals, as well as vegetable fat. They are also present in the blood to enable the bidirectional transference of adipose fat and blood glucose from the liver, and are a major component of human skin oils (Wikipedia). De novo biosynthesis of triglycerides is also known as the phosphatidic acid pathway, and it is mainly associated with the liver and adipose tissue. All membrane-localized enzymes are coloured dark green in the image. First, dihydroxyacetone phosphate (or glycerone phosphate) from glycolysis is used by the cytosolic enzyme glycerol-3-phosphate dehydrogenase [NAD(+)] to synthesize sn-glycerol 3-phosphate. Second, the mitochondrial outer membrane enzyme glycerol-3-phosphate acyltransferase esterifies an acyl-group to the sn-1 position of sn-glycerol 3-phosphate to form 1-acyl-sn-glycerol 3-phosphate (lysophosphatidic acid or LPA). The next three steps are localized to the endoplasmic reticulum membrane. The enzyme 1-acyl-sn-glycerol-3-phosphate acyltransferase converts LPA into phosphatidic acid (1,2-diacyl-sn-glycerol 3-phosphate) by esterifying an acyl-group to the sn-2 position of the glycerol backbone. Next, magnesium-dependent phosphatidate phosphatase catalyzes the conversion of phosphatidic acid into diacylglycerol. Last, the enzyme diacylglycerol O-acyltransferase synthesizes triacylglycerol from diacylglycerol and a fatty acyl-CoA.